One subsystem of AGORA2 Lachnoclostridium nov ERR1022305, a genome-scale metabolic model of Lachnoclostridium nov ERR1022305, version 2.01: 12 reactions and 15 genes.
Reactions are grouped by the subsystem they have in other AGORA2 strains.

1. S-adenosylhomocysteine nucleosidase reversible, EC 3.2.2.9
   S-Adenosyl-L-homocysteine + H2O <=> Adenine + S-Ribosyl-L-homocysteine  (cytoplasm)
   Genes: ERR1022305.contigs.RAST.CDS.1561 and ERR1022305.contigs.RAST.CDS.1561

2. S-ribosylhomocysteine cleavage enzyme, EC 4.4.1.21
   S-Ribosyl-L-homocysteine => 4,5-dihydroxy-2,3-pentanedione + L-homocysteine  (cytoplasm)
   Genes: ERR1022305.contigs.RAST.CDS.539

3. O-Acetyl-L-homoserine acetate-lyase, EC 2.5.1.49
   O-Acetyl-L-homoserine + Reduced thioredoxin + thiosulfate(2-) <=> Acetate + H+ + L-homocysteine + Sulfite + Oxidized thioredoxin  (cytoplasm)
   Genes: ERR1022305.contigs.RAST.CDS.2786 or ERR1022305.contigs.RAST.CDS.1618 or ERR1022305.contigs.RAST.CDS.1738

4. cysteine synthase (Thiosulfate), EC 2.5.1.47
   O-Acetyl-L-serine + Reduced thioredoxin + thiosulfate(2-) <=> Acetate + L-cysteine + H+ + Sulfite + Oxidized thioredoxin  (cytoplasm)
   Genes: ERR1022305.contigs.RAST.CDS.262

5. 5-MethyltetrahydrofolateL-homocysteine S-methyltransferase, EC 2.1.1.13
   5-Methyltetrahydrofolate + L-homocysteine <=> H+ + L-methionine + 5,6,7,8-Tetrahydrofolate  (cytoplasm)
   Genes: ERR1022305.contigs.RAST.CDS.125 or ERR1022305.contigs.RAST.CDS.126

6. Methionine Adenosyltransferase, EC 2.5.1.6
   ATP + H2O + L-methionine => S-Adenosyl-L-methionine + phosphate + Diphosphate  (cytoplasm)
   Genes: ERR1022305.contigs.RAST.CDS.952 or ERR1022305.contigs.RAST.CDS.394

7. O-acetylhomoserine (thiol)-lyase, EC 2.5.1.49
   O-Acetyl-L-homoserine + Hydrogen sulfide => Acetate + H+ + L-homocysteine  (cytoplasm)
   Genes: ERR1022305.contigs.RAST.CDS.2786 or ERR1022305.contigs.RAST.CDS.1618 or ERR1022305.contigs.RAST.CDS.1738

8. homoserine O-succinyltransferase, EC 2.3.1.46
   L-homoserine + Succinyl-CoA => CoA + O-Succinyl-L-homoserine  (cytoplasm)
   Genes: ERR1022305.contigs.RAST.CDS.299

9. O-succinylhomoserine lyase (H2S), irreversible, EC 4.2.99.9
   Hydrogen sulfide + O-Succinyl-L-homoserine => H+ + L-homocysteine + Succinate  (cytoplasm)
   Genes: ERR1022305.contigs.RAST.CDS.1738 or ERR1022305.contigs.RAST.CDS.2786 or ERR1022305.contigs.RAST.CDS.1618

10. Serine acetyltransferase (EC 2.3.1.30)
   Acetyl-CoA + L-serine => O-Acetyl-L-serine + CoA  (cytoplasm)
   Genes: ERR1022305.contigs.RAST.CDS.272

11. cysteine synthase, EC 2.5.1.47
   O-Acetyl-L-serine + Hydrogen sulfide => Acetate + L-cysteine + H+  (cytoplasm)
   Genes: ERR1022305.contigs.RAST.CDS.262

12. L-Serine Ammonia-Lyase Ec:4.3.1.17
   L-serine => Ammonium + Pyruvate  (cytoplasm)
   Genes: ERR1022305.contigs.RAST.CDS.1822 and (ERR1022305.contigs.RAST.CDS.1823 or ERR1022305.contigs.RAST.CDS.449)

Genes: ERR1022305.contigs.RAST.CDS.1561, ERR1022305.contigs.RAST.CDS.2786, ERR1022305.contigs.RAST.CDS.1618, ERR1022305.contigs.RAST.CDS.1738, ERR1022305.contigs.RAST.CDS.262, ERR1022305.contigs.RAST.CDS.299, ERR1022305.contigs.RAST.CDS.952, ERR1022305.contigs.RAST.CDS.394, ERR1022305.contigs.RAST.CDS.125, ERR1022305.contigs.RAST.CDS.126, ERR1022305.contigs.RAST.CDS.539, ERR1022305.contigs.RAST.CDS.272, ERR1022305.contigs.RAST.CDS.1822, ERR1022305.contigs.RAST.CDS.1823, ERR1022305.contigs.RAST.CDS.449

Subsystem: Methionine and cysteine metabolism